Generated from BioCyc Pathway/Genome Database (bernardnguyen/RetSynth): PWY-6943, PWY-6937
Organism: an organism or community that the file does not name
3 reactions and 5 genes.

- androsterone + NAD+ -> 5alpha-androstane-3,17-dione + NADH + H+ in the CCO-CYTOSOL. 1.1.1.209-RXN-ANDROSTERONE/NAD//CPD-342/NADH/PROTON.38. (EC 1.1.1.50, 1.1.1.213), encoded by (HS03054) or (HS10739) or (G-14753) or (HS07754).
- 5alpha-androstane-3,17-dione + an oxidized electron acceptor -> androst-4-ene-3,17-dione + a reduced electron acceptor in the CCO-CYTOSOL. 17beta-hydroxysteroid:NADP+ 17-oxidoreductase (EC 1.3.99.5), encoded by G-14744.
- androsterone + NADP+ -> 5alpha-androstane-3,17-dione + NADPH + H+ in the CCO-CYTOSOL. 1.1.1.209-RXN-ANDROSTERONE/NADP//CPD-342/NADPH/PROTON.40. (EC 1.1.1.50, 1.1.1.213), encoded by (HS03054) or (HS10739) or (G-14753) or (HS07754).

Genes: G-14744, HS03054, HS10739, G-14753, HS07754